aerobic respiration II (cytochrome c) (yeast) in an organism or community that the file does not name
Subsystem of gapseq_com (YunliEricHsieh/IMIC), a genome-scale metabolic model of an organism or community that the file does not name. It holds 13 reactions and 22 genes.
The model file names no subsystems; reactions are grouped by the subsystem or pathway that their identifiers have in BiGG, VMH, KEGG or MetaCyc, so a group may be only a fragment of its pathway.

1. ubiquinol---cytochrome-c reductase (MNXR142492_c8)
   Ubiquinol-8-e0 [extracellular space] + 2 Cytochrome c3+-e0 [extracellular space] => 2 H+-c0 [c 8] + Ubiquinone-8-e0 [extracellular space] + 2 Cytochrome c2+-e0 [extracellular space]
   Genes: HLX50_04295 or HLX50_08245

2. Ferrocytochrome-c:oxygen oxidoreductase (MNXR151780_c8)
   4 H+-c0 + 4 Cytochrome c2+-c0 + O2-c0 => 2 H2O-c0 + 4 Cytochrome c3+-c0  (c 8)
   Genes: HLX50_05370

3. Ubiquinol:ferricytochrome-c oxidoreductase (MNXR152585_c8)
   QH2-c0 + 2 Cytochrome c3+-c0 => 2 H+-c0 + Q-c0 + 2 Cytochrome c2+-c0  (c 8)
   Genes: HLX50_09600 or HLX50_20965

4. cytochrome-c reductase (menaquinol 7: 3 protons) (MNXR142367_c8)
   H+-c0 [c 8] + mql7-c0 [c 8] + 2 Cytochrome c3+-c0 [c 8] => Menaquinone 7-c0 [c 8] + 2 Cytochrome c2+-c0 [c 8] + 3 H+-e0 [extracellular space]
   Genes: HLX50_07270

5. cytochrome-c reductase (menaquinol 7: 3 protons) (MNXR142367_c8_r)
   Menaquinone 7-c0 [c 8] + 2 Cytochrome c2+-c0 [c 8] + 3 H+-e0 [extracellular space] => H+-c0 [c 8] + mql7-c0 [c 8] + 2 Cytochrome c3+-c0 [c 8]
   Genes: HLX50_15100 or HLX50_22625

6. cytochrome-c reductase (ubiquinol8: 4 protons translocated) (MNXR142538_c8)
   Ubiquinol-8-c0 [c 8] + 2 Cytochrome c3+-c0 [c 8] => Ubiquinone-8-c0 [c 8] + 2 Cytochrome c2+-c0 [c 8] + 2 H+-e0 [extracellular space]
   Genes: HLX50_02025

7. fumarate reductase (MNXR99637_c8)
   Menaquinol 8-c0 + Fumarate-c0 => Succinate-c0 + Menaquinone 8-c0  (c 8)
   Genes: HLX50_21105 or HLX50_22315

8. fumarate reductase complex (i.e. FRD, involved in anaerobic respiration, repressed in aerobic respiration) (MNXR99641_c8)
   Ubiquinone-8-c0 + Succinate-c0 => Ubiquinol-8-c0 + Fumarate-c0  (c 8)
   Genes: HLX50_19445

9. fumarate reductase (MNXR99639_c8)
   2-Demethylmenaquinol 8-c0 + Fumarate-c0 => 2-Demethylmenaquinone 8-c0 + Succinate-c0  (c 8)
   Genes: HLX50_21105 or HLX50_22315

10. Succinic dehydrogenase (MNXR146489_c8)
   Succinate-c0 + Ubiquinone-6-c0 => Ubiquinol-6-c0 + Fumarate-c0  (c 8)
   Genes: HLX50_05355 or HLX50_09775 or HLX50_10420 or HLX50_18945 or HLX50_19225

11. succinate dehydrogenase (menaquinol 7:0 proton) (MNXR137659_c8)
   Fumarate-c0 [c 8] + mql7-e0 [extracellular space] => Succinate-c0 [c 8] + Menaquinone 7-e0 [extracellular space]
   Genes: HLX50_02025

12. succinate dehydrogenase (menaquinol 7:0 proton) (MNXR137659_c8_r)
   Succinate-c0 [c 8] + Menaquinone 7-e0 [extracellular space] => Fumarate-c0 [c 8] + mql7-e0 [extracellular space]
   Genes: HLX50_09540 or HLX50_09810

13. succinate dehydrogenase (methylmenaquinol 7: 0proton) (MNXR137660_c8)
   Fumarate-c0 [c 8] + methymenaquinol 7-e0 [extracellular space] => Succinate-c0 [c 8] + methylmenaquinone 7-e0 [extracellular space]
   Genes: HLX50_02140 or HLX50_04245 or HLX50_08315

Genes: HLX50_05370, HLX50_09600, HLX50_20965, HLX50_21105, HLX50_22315, HLX50_19445, HLX50_05355, HLX50_09775, HLX50_10420, HLX50_18945, HLX50_19225, HLX50_07270, HLX50_04295, HLX50_08245, HLX50_02025, HLX50_02140, HLX50_04245, HLX50_08315, HLX50_15100, HLX50_22625, HLX50_09540, HLX50_09810